De Novo Triacylglycerol Biosynthesis TG(i-24:0/14:0/i-22:0) (SMP0042565, PW043469)

Organism: Homo sapiens
Category: Metabolite Pathway / Metabolic

Description
A triglyceride (TG, triacylglycerol, TAG, or triacylglyceride) is an ester derived from glycerol and three fatty acids. Triglycerides are the main constituents of body fat in humans and other animals, as well as vegetable fat. They are also present in the blood to enable the bidirectional transference of adipose fat and blood glucose from the liver, and are a major component of human skin oils. (Wikipedia) De novo biosynthesis of triglycerides is also known as the phosphatidic acid pathway, and it is mainly associated with the liver and adipose tissue. All membrane-localized enzymes are coloured dark green in the image. First, dihydroxyacetone phosphate (or glycerone phosphate) from glycolysis is used by the cytosolic enzyme glycerol-3-phosphate dehydrogenase [NAD(+)] to synthesize sn-glycerol 3-phosphate. Second, the mitochondrial outer membrane enzyme glycerol-3-phosphate acyltransferase esterifies an acyl-group to the sn-1 position of sn-glycerol 3-phosphate to form 1-acyl-sn-glycerol 3-phosphate (lysophosphatidic acid or LPA). The next three steps are localized to the endoplasmic reticulum membrane. The enzyme 1-acyl-sn-glycerol-3-phosphate acyltransferase converts LPA into phosphatidic acid (1,2-diacyl-sn-glycerol 3-phosphate) by esterifying an acyl-group to the sn-2 position of the glycerol backbone. Next, magnesium-dependent phosphatidate phosphatase catalyzes the conversion of phosphatidic acid into diacylglycerol. Last, the enzyme diacylglycerol O-acyltransferase synthesizes triacylglycerol from diacylglycerol and a fatty acyl-CoA.

Reactions and transport
1. NADH + Dihydroxyacetone phosphate + Hydrogen Ion => NAD + Glycerol 3-phosphate; enzyme: Glycerol-3-phosphate dehydrogenase [NAD(+)], cytoplasmic (GPD1)
2. Isotetracosanoyl-CoA + Glycerol 3-phosphate => Coenzyme A + LPA(i-24:0/0:0); enzyme: Glycerol-3-phosphate acyltransferase 1, mitochondrial (GPAM)
3. LPA(i-24:0/0:0) + Tetradecanoyl-CoA => Coenzyme A + PA(i-24:0/14:0); enzyme: 1-acyl-sn-glycerol-3-phosphate acyltransferase alpha (AGPAT1)
4. Water + PA(i-24:0/14:0) => Phosphate + DG(i-24:0/14:0/0:0); enzyme: Phosphatidate phosphatase LPIN1 (LPIN1)
5. Isodocosanoyl-CoA + DG(i-24:0/14:0/0:0) => Coenzyme A + TG(i-24:0/14:0/i-22:0); enzyme: Diacylglycerol O-acyltransferase 1 (DGAT1)

Linked pathways
Glycolysis via Dihydroxyacetone phosphate

Proteins
Glycerol-3-phosphate acyltransferase 1, mitochondrial (GPAM, Q9HCL2); Glycerol-3-phosphate dehydrogenase [NAD(+)], cytoplasmic (GPD1, P21695); 1-acyl-sn-glycerol-3-phosphate acyltransferase alpha (AGPAT1, Q99943); Diacylglycerol O-acyltransferase 1 (DGAT1, O75907); Phosphatidate phosphatase LPIN1 (LPIN1, Q14693)

Metabolites
Coenzyme A; DG(i-24:0/14:0/0:0); Dihydroxyacetone phosphate; Glycerol 3-phosphate; Hydrogen Ion; Isodocosanoyl-CoA; Isotetracosanoyl-CoA; LPA(i-24:0/0:0); NAD; NADH; PA(i-24:0/14:0); Phosphate; TG(i-24:0/14:0/i-22:0); Tetradecanoyl-CoA; Water

References
PMID 18238778, PMID 21873652, PMID 16214399, PMID 8944226, PMID 24549054, PMID 7772607, PMID 14702039, PMID 17974005